Cardiolipin Biosynthesis CL(i-14:0/15:0/18:2(9Z,11Z)/24:0) (SMP0233035, PW234780)

Organism: Homo sapiens
Category: Metabolite Pathway / Metabolic

Summary
Cardiolipin (CL) is an important component of the inner mitochondrial membrane where it constitutes about 20% of the total lipid composition. It is essential for the optimal function of numerous enzymes that are involved in mitochondrial energy metabolism (Wikipedia). Cardiolipin biosynthesis occurs mainly in the mitochondria, but there also exists an alternative synthesis route for CDP-diacylglycerol that takes place in the endoplasmic reticulum. This second route may supplement this pathway. All membrane-localized enzymes are coloured dark green in the image. First, dihydroxyacetone phosphate (or glycerone phosphate) from glycolysis is used by the cytosolic enzyme glycerol-3-phosphate dehydrogenase [NAD(+)] to synthesize sn-glycerol 3-phosphate. Second, the mitochondrial outer membrane enzyme glycerol-3-phosphate acyltransferase esterifies an acyl-group to the sn-1 position of sn-glycerol 3-phosphate to form 1-acyl-sn-glycerol 3-phosphate (lysophosphatidic acid or LPA). Third, the enzyme 1-acyl-sn-glycerol-3-phosphate acyltransferase converts LPA into phosphatidic acid (PA or 1,2-diacyl-sn-glycerol 3-phosphate) by esterifying an acyl-group to the sn-2 position of the glycerol backbone. PA is then transferred to the inner mitochondrial membrane to continue cardiolipin synthesis. Fourth, magnesium-dependent phosphatidate cytidylyltransferase catalyzes the conversion of PA into CDP-diacylglycerol. Fifth, CDP-diacylglycerol--glycerol-3-phosphate 3-phosphatidyltransferase synthesizes phosphatidylglycerophosphate (PGP). Sixth, phosphatidylglycerophosphatase and protein-tyrosine phosphatase dephosphorylates PGP to form phosphatidylglycerol (PG). Last, cardiolipin synthase catalyzes the synthesis of cardiolipin by transferring a phosphatidyl group from a second CDP-diacylglycerol to PG. It requires a divalent metal cation cofactor.

Reactions among these elements
1. Dihydroxyacetone phosphate + NADH => Glycerol 3-phosphate + NAD; enzyme: Glycerol-3-phosphate dehydrogenase [NAD(+)], cytoplasmic (GPD1)
2. Isotetradecanoyl-CoA + Glycerol 3-phosphate => Coenzyme A + LysoPA(i-14:0/0:0); enzyme: Glycerol-3-phosphate acyltransferase (GPAM)

Proteins
Glycerol-3-phosphate dehydrogenase [NAD(+)], cytoplasmic (GPD1, P21695); 1-Acyl-sn-glycerol-3-phosphate acyltransferase epsilon (AGPAT5, Q9NUQ2); Phosphatidate cytidylyltransferase 2 (CDS2, O95674); CDP-diacylglycerol--glycerol-3-phosphate 3-phosphatidyltransferase, mitochondrial (PGS1, Q32NB8); Phosphatidylglycerophosphatase and protein-tyrosine phosphatase 1 (PTPMT1, Q8WUK0); Cardiolipin synthase (CRLS1, Q9UJA2); Glycerol-3-phosphate acyltransferase

Genes in the diagram
GPAM

Metabolites
Coenzyme A; Cytidine monophosphate; Cytidine triphosphate; Dihydroxyacetone phosphate; Glycerol 3-phosphate; Hydrogen Ion; Isotetradecanoyl-CoA; LysoPA(i-14:0/0:0); NAD; NADH; Pentadecanoyl-CoA; PG(16:0/16:0); Phosphate; Pyrophosphate; Water

References
PMID 16678169, PMID 21173190, PMID 22409430, PMID 18238778, PMID 24549054, PMID 7772607, PMID 14702039, PMID 17974005